A KEGG organism pathway
Organism: Vreelandella sp. F11 (Prokaryotes > Bacteria > other Gammaproteobacteria > Vreelandella)
Projected from a reference pathway through KEGG orthologs, so not all of it need apply to this organism.
Only part of this genome's gene assignments is listed here.

Reactions
  L-Methionine => S-Adenosyl-L-methionine. Orthophosphate + Diphosphate + S-Adenosyl-L-methionine <=> ATP + L-Methionine + H2O (R00177, EC 2.5.1.6). Catalysed by S-adenosylmethionine synthetase: metK (ACFIOZ_00300).
  3-Dehydroshikimate => 3,5-Dehydroshikimate. 3-Dehydroshikimate + NADP+ <=> 3,5-Dehydroshikimate + NADPH + H+ (R12885, EC 1.1.1.25). Catalysed by shikimate dehydrogenase: aroE (ACFIOZ_03135).

Name of this pathway: Biosynthesis of various plant secondary metabolites - Vreelandella sp. F11
KEGG pathway vre00999
Class: Metabolism > Biosynthesis of other secondary metabolites
